One subsystem of P1_H8 (Mvgnu/glyclact), a genome-scale metabolic model of an organism or community that the file does not name: 15 reactions and 12 genes.
The model file names no subsystems; reactions are grouped by the subsystem or pathway that their identifiers have in BiGG, VMH, KEGG or MetaCyc, so a group may be only a fragment of its pathway.

reaction | equation | compartment | EC | gene rule | PMID
4-(2-Aminoethyl)-1,2-benzenediol:oxygen oxidoreductase(deaminating)(flavin-containing) | Dopamine + H2O + O2 → 3,4-Dihydroxyphenylacetaldehyde + Hydrogen peroxide + Ammonium | periplasm | 1.4.3.21, 1.4.3.4, 1.4.9.2, 1.4.99.4 | BDPDOBOL_00908 | -
Allantoinase | Allantoin + H2O → Allantoate + H+ | cytosol | 3.5.2.5 | - | -
ANDO1 | Anthranilate + NADH + O2 + 2 H+ → Catechol + CO2 + NAD+ + Ammonia | cytosol | - | BDPDOBOL_00520 | -
ANDO2 | Anthranilate + NADPH + O2 + 2 H+ → Catechol + CO2 + NADP+ + Ammonia | cytosol | - | BDPDOBOL_00520 | -
Carbamate kinase | ATP + CO2 + Ammonium ⇌ ADP + Carbamoyl phosphate + 2 H+ | cytosol | 2.7.2.2 | BDPDOBOL_01809 or BDPDOBOL_03662 | -
Cyanate aminohydrolase | Cyanate + 3 H+ + Bicarbonate → 2 CO2 + Ammonium | cytosol | 4.2.1.104 | BDPDOBOL_01262 | -
NADH:flavorubredoxin oxidoreductase | H+ + NADH + 2 Nitric oxide → H2O + Nitrous oxide + NAD+ | cytosol | 1.7.1.14 | BDPDOBOL_01488 or (BDPDOBOL_01487 and BDPDOBOL_01488) | -
Nitrous oxide reductase (nadh) | H+ + Nitrous oxide + NADH → H2O + Nitrogen + NAD+ | cytosol | 1.7.99.6 | BDPDOBOL_03140 | -
Nitric oxide dioxygenase | NADH + 2 Nitric oxide + 2 O2 → H+ + NAD+ + 2 Nitrate | cytosol | 1.14.12.17 | BDPDOBOL_01270 or BDPDOBOL_03240 | -
Nitric oxide dioxygenase | NADPH + 2 Nitric oxide + 2 O2 → H+ + NADP+ + 2 Nitrate | cytosol | 1.14.12.17 | BDPDOBOL_01270 or BDPDOBOL_03240 | -
Phenethylamine oxidase | H2O + O2 + Phenethylamine → Hydrogen peroxide + Ammonium + Phenylacetaldehyde | periplasm | 1.4.3.21, 1.4.3.22, 1.4.3.4, 1.4.3.6 | BDPDOBOL_00908 | -
Tyramine:oxygen oxidoreductase(deaminating)(flavin-containing) (periplasm) | H2O + O2 + Tyramine → 4-Hydroxyphenylacetaldehyde + Hydrogen peroxide + Ammonium | periplasm | 1.4.3.21, 1.4.3.22, 1.4.3.4, 1.4.9.2, 1.4.99.4 | BDPDOBOL_00908 | -
Ureidoglycolate hydrolase | H2O + 2 H+ + (-)-Ureidoglycolate → CO2 + Glyoxylate + 2 Ammonium | cytosol | 3.5.1.116, 3.5.3.19 | - | -
Urea carboxylase | ATP + Bicarbonate + Urea ⇌ ADP + Allophanate + H+ + Phosphate | cytosol | 6.3.4.6 | BDPDOBOL_04113 | -
Allophanate hydrolase | Allophanate + H2O + 3 H+ → 2 CO2 + 2 Ammonium | cytosol | 3.5.1.54 | BDPDOBOL_04113 or BDPDOBOL_04114 or (BDPDOBOL_04113 and BDPDOBOL_04114) | -

Genes: BDPDOBOL_00908, BDPDOBOL_04113, BDPDOBOL_04114, BDPDOBOL_00520, BDPDOBOL_01809, BDPDOBOL_03662, BDPDOBOL_01262, BDPDOBOL_03140, BDPDOBOL_01488, BDPDOBOL_01487, BDPDOBOL_01270, BDPDOBOL_03240

Subsystem: Nitrogen metabolism